A KEGG organism pathway
Organism: Streptococcus pneumoniae 70585 (serotype 5) (Prokaryotes > Bacteria > Bacilli > Streptococcus)
The steps and any description are KEGG's general ones. This genome's genes are matched to them by orthology.

Reaction sequence 1
Step 1: Pyruvate + Thiamin diphosphate => 2-(alpha-Hydroxyethyl)thiamine diphosphate. Pyruvate + Thiamin diphosphate <=> 2-(alpha-Hydroxyethyl)thiamine diphosphate + CO2 (R00014, EC 1.2.4.1). Catalysed by pyruvate dehydrogenase E1 component subunit alpha: SP70585_1216; pyruvate dehydrogenase E1 component subunit beta: SP70585_1215.
Step 2: 2-(alpha-Hydroxyethyl)thiamine diphosphate + Enzyme N6-(lipoyl)lysine <=> [Dihydrolipoyllysine-residue acetyltransferase] S-acetyldihydrolipoyllysine + Thiamin diphosphate (R03270, EC 1.2.4.1). Catalysed by pyruvate dehydrogenase E1 component subunit alpha: SP70585_1216; pyruvate dehydrogenase E1 component subunit beta: SP70585_1215.
Step 3: [Dihydrolipoyllysine-residue acetyltransferase] S-acetyldihydrolipoyllysine <=> Acetyl-CoA + Enzyme N6-(dihydrolipoyl)lysine. Acetyl-CoA + Enzyme N6-(dihydrolipoyl)lysine <=> CoA + [Dihydrolipoyllysine-residue acetyltransferase] S-acetyldihydrolipoyllysine (R02569, EC 2.3.1.12). Catalysed by pyruvate dehydrogenase E2 component (dihydrolipoyllysine-residue acetyltransferase): SP70585_1214.
- Alternative to steps 1-3: Pyruvate => Acetyl-CoA. Pyruvate + CoA + NAD+ <=> Acetyl-CoA + CO2 + NADH + H+ (R00209, EC 1.2.1.104). Catalysed by pyruvate dehydrogenase E1 component subunit alpha: SP70585_1216; pyruvate dehydrogenase E1 component subunit beta: SP70585_1215; dihydrolipoyl dehydrogenase: lpdA (SP70585_1213); pyruvate dehydrogenase E2 component (dihydrolipoyllysine-residue acetyltransferase): SP70585_1214.
Step 4: Enzyme N6-(dihydrolipoyl)lysine <=> Enzyme N6-(lipoyl)lysine. Enzyme N6-(dihydrolipoyl)lysine + NAD+ <=> Enzyme N6-(lipoyl)lysine + NADH + H+ (R07618, EC 1.8.1.4). Catalysed by dihydrolipoyl dehydrogenase: lpdA.

The pathway described above: Citrate cycle (TCA cycle) - Streptococcus pneumoniae 70585 (serotype 5)
KEGG pathway snm00020
Class: Metabolism > Carbohydrate metabolism

Modules complete in this genome
- Pyruvate oxidation, pyruvate => acetyl-CoA (M00307)
